One subsystem of AGORA2 Salmonella enterica subsp enterica serovar Enteritidis str 607307 6, a genome-scale metabolic model of Salmonella enterica subsp enterica serovar Enteritidis str 607307 6, version 2.01: 5 reactions and 6 genes.

1. Carnityl-CoA dehydratse, EC 4.2.1.149
   L-Carnitinyl-CoA ⇌ crotonobetainyl-CoA + H2O  (cytosol)
   Genes: SEEE3076_RS25945
   MetaNetX MNXR20191

2. 2,3-dihydroxybenzoate adenylate synthase, EC 2.7.7.58
   2,3-Dihydroxybenzoate + ATP + H+ → (2,3-Dihydroxybenzoyl)adenylate + Diphosphate  (cytosol)
   Genes: SEEE3076_RS30790
   MetaNetX MNXR1543

3. NADPH protein-disulfide oxidoreductase
   NADP+ + Protein dithiol ⇌ H+ + NADPH + Protein disulfide  (cytosol)
   Genes: SEEE3076_RS38815
   MetaNetX MNXR7442

4. Tricarballylate oxidase
   Ubiquinone-8 + Tricarballylate → cis-Aconitate + Ubiquinol-8  (cytosol)
   Genes: SEEE3076_RS24645 and SEEE3076_RS24640
   MetaNetX MNXR80843

5. Peptide-methionine thioredoxin-disulfide S-oxidoreductase
   H2O + Peptide-L-methionine + Oxidized thioredoxin ⇌ Peptide-L-methionine (R)-S-oxide + Reduced thioredoxin  (cytosol)
   Genes: SEEE3076_RS36755
   MetaNetX MNXR85179

Subsystem: Others